One subsystem of iAF692-pyruvate (desmondlun/MOST), a genome-scale metabolic model of an organism or community that the file does not name: 9 reactions.
The model file names no subsystems; reactions are grouped by the subsystem or pathway that their identifiers have in BiGG, VMH, KEGG or MetaCyc, so a group may be only a fragment of its pathway.

1. homoserine dehydrogenase NADPH, EC 1.1.1.3
   L-Homoserine + NADP+ <=> L-Aspartate 4-semialdehyde + H+ + NADPH  (cytosol)

2. dihydrodipicolinate synthase
   L-Aspartate 4-semialdehyde + Pyruvate => 2 3-Dihydrodipicolinate + H+ + 2 H2O  (cytosol)

3. dihydrodipicolinate reductase NADPH, EC 1.3.1.26
   2 3-Dihydrodipicolinate + H+ + NADPH => NADP+ + 2 3 4 5-Tetrahydrodipicolinate  (cytosol)

4. diaminopimelate dehydrogenase
   2 H+ + NADPH + Ammonium + 2 3 4 5-Tetrahydrodipicolinate => meso-2 6-Diaminoheptanedioate + NADP+  (cytosol)

5. diaminopimelate decarboxylase, EC 4.1.1.20
   meso-2 6-Diaminoheptanedioate + H+ => CO2 + L-Lysine  (cytosol)

6. lysine 2 3-aminomutase, EC 5.4.3.2
   L-Lysine <=> 3S -3 6-Diaminohexanoate  (cytosol)

7. beta-lysine acetyltransferase
   3S -3 6-Diaminohexanoate + Acetyl-CoA => CoA + H+ + N-epsilon-acetyl-beta-lysine  (cytosol)

8. homoserine kinase, EC 2.7.1.39
   ATP + L-Homoserine => ADP + H+ + O-Phospho-L-homoserine  (cytosol)

9. threonine synthase, EC 4.2.3.1
   H2O + O-Phospho-L-homoserine => Phosphate + L-Threonine  (cytosol)

Subsystem: Threonine and Lysine Metabolism